Lactobacillus rhamnosus strain 116 (Tjmoutinho/Lactobacillus), a genome-scale metabolic model of Lacticaseibacillus rhamnosus: subsystems with one or two reactions
The model file names no subsystems; reactions are grouped by the subsystem or pathway that their identifiers have in BiGG, VMH, KEGG or MetaCyc, so a group may be only a fragment of its pathway.

Limonene and pinene degradation
1. trans-2-Methyl-5-isopropylhexa-2,5-dienal dehydrogenase (rxn04271_c), EC 1.2.1.-
   H2O + NAD + trans-2-Methyl-5-isopropylhexa-2,5-dienal ⇌ NADH + 2 H+ + trans-2-Methyl-5-isopropylhexa-2,5-dienoic acid  (cytosol)
   Genes: 47715__SBML_DOTWSBML_DOT__peg_._302
2. cis-2-Methyl-5-isopropylhexa-2,5-dienal dehydrogenase (rxn04270_c), EC 1.2.1.-
   H2O + NAD + cis-2-Methyl-5-isopropylhexa-2,5-dienal ⇌ NADH + 2 H+ + cis-2-Methyl-5-isopropylhexa-2,5-dienoic acid  (cytosol)
   Genes: 47715__SBML_DOTWSBML_DOT__peg_._302

S-adenosyl-L-methionine cycle I
1. S-ribosylhomocysteine lyase (rxn05958_c), EC 4.4.1.21
   S-Ribosylhomocysteine → Homocysteine + 4-5-dihydroxy-2-3-pentanedione  (cytosol)
   Genes: 47715__SBML_DOTWSBML_DOT__peg_._1587

superpathway of purines degradation in plants
1. Guanosine aminohydrolase (rxn01547_c), EC 3.5.4.15
   H2O + H+ + Guanosine ⇌ NH3 + Xanthosine  (cytosol)
   Genes: 47715__SBML_DOTWSBML_DOT__peg_._1190

glycerol-3-phosphate to cytochrome bo oxidase electron transfer
1. sn-glycerol 3-phosphate:ubiquinone-8 oxidoreductase (rxn08556_c), EC 1.1.5.3, 1.1.99.5
   Glycerol-3-phosphate + Ubiquinone-8 → Glycerone-phosphate + Ubiquinol-8  (cytosol)
   Genes: 47715__SBML_DOTWSBML_DOT__peg_._2290
2. anaerobic glycerol-3-phosphate dehydrogenase (rxn08558_c), EC 1.1.5.3, 1.1.99.5
   Glycerol-3-phosphate + 2-Demethylmenaquinone 8 → Glycerone-phosphate + 2-Demethylmenaquinol 8  (cytosol)
   Genes: 47715__SBML_DOTWSBML_DOT__peg_._2290

superpathway of (Kdo)2-lipid A biosynthesis
1. D-arabinose-5-phosphate aldose-ketose-isomerase (rxn01117_c), EC 5.3.1.13
   D-Arabinose5-phosphate ⇌ D-Ribulose5-phosphate  (cytosol)
   Genes: 47715__SBML_DOTWSBML_DOT__peg_._1074

(aminomethyl)phosphonate degradation
1. diphosphate phosphohydrolase (rxn00001_c), EC 3.6.1.1
   H2O + PPi → 2 Phosphate + H+  (cytosol)
   Genes: 47715__SBML_DOTWSBML_DOT__peg_._1204

beta-Alanine metabolism
1. N-Acetyl-beta-alanine amidohydrolase (rxn00658_c), EC 3.5.1.21
   H2O + N-Acetyl-beta-alanine ⇌ Acetate + beta-Alanine  (cytosol)
   Genes: 47715__SBML_DOTWSBML_DOT__peg_._1124 or 47715__SBML_DOTWSBML_DOT__peg_._1656
2. beta-alanyl-CoA ammonia-lyase (acryloyl-CoA-forming) (rxn02182_c), EC 4.3.1.6
   beta-Alanyl-CoA ⇌ NH3 + Acrylyl-CoA  (cytosol)
   Genes: 47715__SBML_DOTWSBML_DOT__peg_._361

Phosphonate and phosphinate metabolism
1. CTP:ethanolamine-phosphate cytidylyltransferase (rxn02961_c), EC 2.7.7.14
   CTP + Ciliatine ⇌ PPi + H+ + CMPciliatine  (cytosol)
   Genes: 47715__SBML_DOTWSBML_DOT__peg_._695

2-deoxy-D-glucose 6-phosphate degradation
1. 2-deoxy-D-gluconate 3-dehydrogenase (rxn02842_c), EC 1.1.1.125
   NAD + 2-Deoxy-D-gluconate ⇌ NADH + H+ + 3-Dehydro-2-deoxy-D-gluconate  (cytosol)
   Genes: 47715__SBML_DOTWSBML_DOT__peg_._1075

pyruvate fermentation to opines
1. N-(D-1-carboxyethyl)-beta-alanine:NAD+ oxidoreductase (beta-alanine-forming) (rxn00655_c), EC 1.5.1.26
   H2O + NAD + beta-Alanopine ⇌ NADH + Pyruvate + H+ + beta-Alanine  (cytosol)
   Genes: 47715__SBML_DOTWSBML_DOT__peg_._1232

Fatty Acid Degradation
1. Acetyl-CoA:acetyl-CoA C-acetyltransferase (rxn00178_c), EC 2.3.1.9
   2 Acetyl-CoA ⇌ CoA + Acetoacetyl-CoA  (cytosol)
   Genes: 47715__SBML_DOTWSBML_DOT__peg_._1678 or 47715__SBML_DOTWSBML_DOT__peg_._1678
2. primary_alcohol:NAD+ oxidoreductase (rxn05871_c), EC 1.1.1.1, 1.1.1.71
   NAD + 1-Alcohol ⇌ NADH + H+ + RCHO  (cytosol)
   Genes: 47715__SBML_DOTWSBML_DOT__peg_._1058 or 47715__SBML_DOTWSBML_DOT__peg_._1580

Steroid biosynthesis
1. rxn07312 (rxn07312_c), EC 2.1.1.41
   S-Adenosyl-L-methionine + Cycloartenol ⇌ S-Adenosyl-homocysteine + H+ + 24-Methylenecycloartanol  (cytosol)
   Genes: 47715__SBML_DOTWSBML_DOT__peg_._1233
2. S-Adenosyl-L-methionine:zymosterol C-methyltransferase (rxn03063_c), EC 2.1.1.41
   S-Adenosyl-L-methionine + Zymosterol ⇌ S-Adenosyl-homocysteine + H+ + Fecosterol  (cytosol)
   Genes: 47715__SBML_DOTWSBML_DOT__peg_._1233

fructan biosynthesis
1. sucrose:sucrose 1'-beta-D-fructosyltransferase (rxn00012_c), EC 2.4.1.99
   2 Sucrose ⇌ D-Glucose + 1F-beta-D-Fructosylsucrose  (cytosol)
   Genes: 47715__SBML_DOTWSBML_DOT__peg_._1658 or 47715__SBML_DOTWSBML_DOT__peg_._416

glycerol degradation I
1. glycerol transport in/out via diffusion reversible (rxn05581_c)
   Glycerol [cytosol] ⇌ Glycerol [extracellular]
   Genes: 47715__SBML_DOTWSBML_DOT__peg_._1553 or 47715__SBML_DOTWSBML_DOT__peg_._2291

citrate lyase activation
1. ATP:3'-dephospho-CoA 5-triphosphoribosyltransferase (rxn09320_c), EC 2.4.2.52, 2.7.8.25
   ATP + Dephospho-CoA ⇌ Adenine + 2'-(5''-triphosphoribosyl)-3'-dephospho-CoA  (cytosol)
   Genes: 47715__SBML_DOTWSBML_DOT__peg_._503

Clavulanic acid biosynthesis
1. rxn03762 (rxn03762_c), EC 2.5.1.66
   L-Arginine + Glyceraldehyde3-phosphate ⇌ Phosphate + H+ + L-N2-(2-Carboxyethyl)arginine  (cytosol)
   Genes: 47715__SBML_DOTWSBML_DOT__peg_._2374

Aminobenzoate degradation
1. Acylamide aminohydrolase (rxn03869_c), EC 3.5.1.4
   H2O + Benzamide → NH3 + Benzoate  (cytosol)
   Genes: 47715__SBML_DOTWSBML_DOT__peg_._1426

Synthesis and degradation of ketone bodies
1. acetyl-CoA:acetoacetyl-CoA C-acetyltransferase (thioester-hydrolysing, carboxymethyl-forming) (rxn01454_c), EC 2.3.3.10, 4.1.3.5
   H2O + Acetyl-CoA + Acetoacetyl-CoA → CoA + H+ + HMG-CoA  (cytosol)
   Genes: 47715__SBML_DOTWSBML_DOT__peg_._1680

Arachidonic acid metabolism
1. Glutathione: 15-HPETE oxidoreductase (rxn04841_c), EC 1.11.1.9
   2 GSH + 15(S)-HPETE ⇌ H2O + Oxidized glutathione + 15(S)-HETE  (cytosol)
   Genes: 47715__SBML_DOTWSBML_DOT__peg_._2230
2. Glutathione: 5-HPETE oxidoreductase (rxn04840_c), EC 1.11.1.9
   2 GSH + 5(S)-HPETE ⇌ H2O + Oxidized glutathione + 5-HETE  (cytosol)
   Genes: 47715__SBML_DOTWSBML_DOT__peg_._2230

Ether lipid metabolism
1. rxn07261 (rxn07261_c), EC 2.7.8.1
   CMP + 2 H+ + Plasmenylethanolamine ⇌ CDPethanolamine + 1-Alkenyl-2-acylglycerol  (cytosol)
   Genes: 47715__SBML_DOTWSBML_DOT__peg_._2394
2. CDPethanolamine:1-alkyl-2-acylglycerol ethanolaminephosphotransferase (rxn07100_c), EC 2.7.8.1
   CDPethanolamine + 1-Alkyl-2-acylglycerol ⇌ CMP + 2 H+ + 1-Alkyl-2-acylglycerophosphoethanolamine  (cytosol)
   Genes: 47715__SBML_DOTWSBML_DOT__peg_._2394

Lipoic acid metabolism
1. ATP:lipoate adenylyltransferase (rxn07584_c), EC 2.7.7.63
   ATP + Lipoate ⇌ PPi + Lipoyl-AMP  (cytosol)
   Genes: 47715__SBML_DOTWSBML_DOT__peg_._1531

succinoglycan biosynthesis
1. UDP galactose:undecaprenyl-phosphate galactose phosphotransferase (rxn01119_c), EC 2.7.8.6
   UDP-galactose + Undecaprenylphosphate ⇌ UMP + alpha-D-Galactosyl-diphosphoundecaprenol  (cytosol)
   Genes: 47715__SBML_DOTWSBML_DOT__peg_._1757 or 47715__SBML_DOTWSBML_DOT__peg_._2983

Selenocompound metabolism
1. selenophosphate:L-seryl-tRNASec selenium transferase (rxn09244_c), EC 2.9.1.1
   H+ + Selenophosphate + L-Seryl-tRNA(Sec) ⇌ Phosphate + L-Selenocysteinyl-tRNA(Sec)  (cytosol)
   Genes: 47715__SBML_DOTWSBML_DOT__peg_._132 or 47715__SBML_DOTWSBML_DOT__peg_._703

Polycyclic aromatic hydrocarbon degradation
1. rxn03921 (rxn03921_c), EC 1.2.1.-
   H2O + NAD + 1-Hydroxy-2-naphthaldehyde ⇌ NADH + 2 H+ + 1-Hydroxy-2-naphthoate  (cytosol)
   Genes: 47715__SBML_DOTWSBML_DOT__peg_._302
2. 2-formylbenzoate:NAD+ oxidoreductase (rxn03915_c), EC 1.2.1.78
   H2O + NAD + o-Formylbenzoic acid ⇌ NADH + 2 H+ + Phthalate  (cytosol)
   Genes: 47715__SBML_DOTWSBML_DOT__peg_._302

Lysine degradation
1. 6-Amino-2-oxohexanoate cyclation (rxn02916_c)
   2-Oxo-6-aminocaproate → H2O + H+ + delta1-Piperideine-2-carboxylate  (cytosol)
2. N2-(D-1-carboxylethyl)-L-lysine:NADP+ oxidoreductase (L-lysine-forming) (rxn00314_c), EC 1.5.1.16
   H2O + NADP + Lysopine ⇌ NADPH + Pyruvate + L-Lysine + H+  (cytosol)
   Genes: 47715__SBML_DOTWSBML_DOT__peg_._1655

Flavone and flavonol biosynthesis
1. S-Adenosyl-L-methionine:5,7,4'-trihydroxyflavone 4'-O-methyltransferase (rxn02548_c), EC 2.1.1.75
   S-Adenosyl-L-methionine + Apigenin ⇌ S-Adenosyl-homocysteine + H+ + Acacetin  (cytosol)
   Genes: 47715__SBML_DOTWSBML_DOT__peg_._1925

rubber biosynthesis
1. Farnesyl diphosphate:Isopentenyl diphosphate farnesyl cistransferase (rxn03843_c), EC 2.5.1.-
   Isopentenyldiphosphate + Farnesyldiphosphate → PPi + H+ + trans,trans,cis-Geranylgeranyl diphosphate  (cytosol)
   Genes: 47715__SBML_DOTWSBML_DOT__peg_._968

Nitrogen metabolism
1. nitrite:NADP+ oxidoreductase (rxn00572_c), EC 1.7.1.2, 1.7.1.3
   H2O + NADP + Nitrite ⇌ NADPH + H+ + Nitrate  (cytosol)
   Genes: 47715__SBML_DOTWSBML_DOT__peg_._2213

sophoraflavanone G biosynthesis
1. dimethylallyl-diphosphate:leachianone-G 2''-dimethylallyltransferase (rxn14090_c), EC 2.5.1.71
   DMAPP + Leachianone G ⇌ PPi + H+ + Sophoraflavanone G  (cytosol)
   Genes: 47715__SBML_DOTWSBML_DOT__peg_._659

glycerol degradation V
1. Phosphoenolpyruvate:glycerone phosphotransferase (rxn00745_c), EC 2.7.1.121
   Phosphoenolpyruvate + Glycerone ⇌ Pyruvate + Glycerone-phosphate  (cytosol)
   Genes: 47715__SBML_DOTWSBML_DOT__peg_._1354 or 47715__SBML_DOTWSBML_DOT__peg_._1354 or 47715__SBML_DOTWSBML_DOT__peg_._1355 or 47715__SBML_DOTWSBML_DOT__peg_._1356

heterolactic fermentation
1. rxn11040 (rxn11040_c), EC 1.1.1.343, 1.1.1.44
   NAD + 6-Phospho-D-gluconate ⇌ NADH + CO2 + D-Ribulose5-phosphate  (cytosol)
   Genes: 47715__SBML_DOTWSBML_DOT__peg_._2158 or 47715__SBML_DOTWSBML_DOT__peg_._684

ATP biosynthesis
1. F(1)-ATPase (rxn10042_c), EC 3.6.3.14, 7.1.2.2
   ADP [cytosol] + Phosphate [cytosol] + 4 H+ [extracellular] ⇌ H2O [cytosol] + ATP [cytosol] + 3 H+ [cytosol]
   Genes: 47715__SBML_DOTWSBML_DOT__peg_._493 and 47715__SBML_DOTWSBML_DOT__peg_._494 and 47715__SBML_DOTWSBML_DOT__peg_._496 and 47715__SBML_DOTWSBML_DOT__peg_._497 and 47715__SBML_DOTWSBML_DOT__peg_._498

D-Alanine metabolism
1. alanine racemase (rxn00283_c), EC 5.1.1.1
   L-Alanine ⇌ D-Alanine  (cytosol)
   Genes: 47715__SBML_DOTWSBML_DOT__peg_._2383 or 47715__SBML_DOTWSBML_DOT__peg_._2140
2. D-AlanineD-Alanine ligase (ADP-forming) (rxn00851_c), EC 6.3.2.4
   ATP + 2 D-Alanine → ADP + Phosphate + H+ + Ala-Ala  (cytosol)

Lipopolysaccharide biosynthesis
1. CTP:3-deoxy-D-manno-octulosonate cytidylyltransferase (rxn02405_c), EC 2.7.7.38
   CTP + KDO → PPi + H+ + CMP-KDO  (cytosol)
   Genes: 47715__SBML_DOTWSBML_DOT__peg_._967

superpathway of methylglyoxal degradation
1. D-lactate dehydrogenase (rxn08783_c), EC 1.1.-.-, 1.1.2.4, 1.1.5.-
   D-Lactate + Ubiquinone-8 → Pyruvate + Ubiquinol-8  (cytosol)
   Genes: 47715__SBML_DOTWSBML_DOT__peg_._260 or 47715__SBML_DOTWSBML_DOT__peg_._2800

aerobic respiration I (cytochrome c)
1. dihydronicotinamide adenine dinucleotide-coenzyme Q reductase (rxn08975_c), EC 1.6.5.2, 1.6.5.3, 1.6.5.9
   NADH + H+ + Ubiquinone-8 → NAD + Ubiquinol-8  (cytosol)
   Genes: 47715__SBML_DOTWSBML_DOT__peg_._2371

dibenzothiophene desulfurization
1. 2'-hydroxybiphenyl-2-sulfinate sulfohydrolase (rxn05060_c), EC 3.13.1.3
   H2O + 2'-Hydroxybiphenyl-2-sulfinate ⇌ Sulfite + 2-Biphenylol  (cytosol)
   Genes: 47715__SBML_DOTWSBML_DOT__peg_._1061

lactose degradation II
1. 3-Ketolactose galactohydrolase (rxn03273_c), EC 3.2.1.23
   H2O + 3-Ketolactose ⇌ beta-D-Glucose + 3-Keto-beta-D-galactose  (cytosol)
   Genes: 47715__SBML_DOTWSBML_DOT__peg_._1125

Carotenoid biosynthesis
1. violaxanthin-neoxanthin isomerase (epoxide-opening) (rxn04757_c), EC 5.3.99.9
   Violaxanthin ⇌ Neoxanthin  (cytosol)
   Genes: 47715__SBML_DOTWSBML_DOT__peg_._1850 or 47715__SBML_DOTWSBML_DOT__peg_._1898
2. violaxanthin-neoxanthin isomerase (epoxide-opening) (rxn04760_c), EC 5.3.99.9
   9'-cis-Neoxanthin ⇌ 9-cis-Violaxanthin  (cytosol)
   Genes: 47715__SBML_DOTWSBML_DOT__peg_._1850 or 47715__SBML_DOTWSBML_DOT__peg_._1898

Cyanoamino acid metabolism
1. (Z)-phenylacetaldehyde-oxime hydro-lyase (rxn07454_c), EC 4.99.1.7
   (Z)-Phenylacetaldehyde oxime ⇌ H2O + Benzyl cyanide  (cytosol)
   Genes: 47715__SBML_DOTWSBML_DOT__peg_._2383

ophiobolin F biosynthesis
1. geranylgeranyl-diphosphate:isopentenyl-diphosphate transtransferase (rxn05287_c), EC 2.5.1.81
   Isopentenyldiphosphate + Geranylgeranyl diphosphate → PPi + H+ + pendp  (cytosol)
   Genes: (47715__SBML_DOTWSBML_DOT__peg_._1821 or 47715__SBML_DOTWSBML_DOT__peg_._2757) or 47715__SBML_DOTWSBML_DOT__peg_._1820

Metabolism of xenobiotics by cytochrome P450
1. Trichloroethanol:NAD+ oxidoreductase (rxn04908_c), EC 1.1.1.1
   NADH + H+ + Chloral hydrate ⇌ H2O + NAD + Trichloroethanol  (cytosol)
   Genes: 47715__SBML_DOTWSBML_DOT__peg_._1058 or 47715__SBML_DOTWSBML_DOT__peg_._1580

Glycosphingolipid biosynthesis - ganglio series
1. CMP-N-acetylneuraminate:alpha-N-acetylneuraminyl-2,3-beta-D-galactoside alpha-2,8-N-acetylneuraminyltransferase (rxn06735_c), EC 2.4.99.8
   CMP-N-acetylneuraminate + GM3 ⇌ CMP + H+ + GD3  (cytosol)
   Genes: 47715__SBML_DOTWSBML_DOT__peg_._638
2. D-Galactosyl-N-acetyl-D-galactosaminyl-(N-acetylneuraminyl)-D- galactosyl-D-glucosylceramide galactohydrolase (rxn11612_c), EC 3.2.1.23
   H2O + GM1 ⇌ Galactose + GM2  (cytosol)
   Genes: 47715__SBML_DOTWSBML_DOT__peg_._1125

Benzoate degradation
1. 4-Carboxymuconolactone carboxy-lyase (rxn02483_c), EC 4.1.1.44
   H+ + 4-Carboxymuconolactone → CO2 + 3-oxoadipate-enol-lactone  (cytosol)
   Genes: 47715__SBML_DOTWSBML_DOT__peg_._2173 or 47715__SBML_DOTWSBML_DOT__peg_._2174
2. 4-hydroxybenzoate,NADH:oxygen oxidoreductase (1-hydroxylating, decarboxylating) (rxn00961_c), EC 1.14.13.64
   H2O + NAD + CO2 + Quinol → NADH + O2 + 2 H+ + 4-Hydroxybenzoate  (cytosol)

long-chain fatty acid activation
1. acyl-coenzyme A ligase (rxn09449_c), EC 6.2.1.3
   ATP + CoA + ocdca → PPi + AMP + H+ + strcoa  (cytosol)
   Genes: 47715__SBML_DOTWSBML_DOT__peg_._761
2. acyl-coenzyme A ligase (rxn05736_c), EC 6.2.1.3
   ATP + CoA + Myristic acid → PPi + AMP + H+ + Myristoyl-CoA  (cytosol)
   Genes: 47715__SBML_DOTWSBML_DOT__peg_._761

vicianin bioactivation
1. rxn02604 (rxn02604_c), EC 3.2.1.119
   Mandelonitrile + Vicianose ⇌ H2O + (R)-Vicianin  (cytosol)
   Genes: 47715__SBML_DOTWSBML_DOT__peg_._1086

L-lysine biosynthesis V
1. rxn04658 (rxn04658_c), EC 1.2.1.-
   NADPH + H+ + N2-Acetyl-L-aminoadipyl-delta-phosphate → NADP + Phosphate + N2-Acetyl-L-aminoadipate semialdehyde  (cytosol)
   Genes: 47715__SBML_DOTWSBML_DOT__peg_._302

superpathway of cytosolic glycolysis (plants), pyruvate dehydrogenase and TCA cycle
1. 2-Oxoglutarate dehydrogenase complex (rxn08094_c), EC 1.2.1.M9, 1.2.4.2, 1.8.1.4
   NAD + CoA + 2-Oxoglutarate ⇌ NADH + CO2 + Succinyl-CoA  (cytosol)
   Genes: 47715__SBML_DOTWSBML_DOT__peg_._1372

Drug metabolism - other enzymes
1. 5-fluorouridine monophosphate:diphosphate phospho-alpha-D-ribosyl-transferase (rxn11759_c), EC 2.4.2.10
   PRPP + 5-FU ⇌ PPi + 5-Fluorouridine monophosphate  (cytosol)
   Genes: 47715__SBML_DOTWSBML_DOT__peg_._1979
2. 5'-deoxy-5-fluorocytidine aminohydrolase (rxn11749_c), EC 3.5.4.5
   H2O + H+ + 5'-Deoxy-5-fluorocytidine ⇌ NH3 + Doxifluridine  (cytosol)
   Genes: 47715__SBML_DOTWSBML_DOT__peg_._641

Styrene degradation
1. AMID5 (rxn03839_c), EC 3.5.1.4
   H2O + Acrylamide → NH3 + Acrylate  (cytosol)
   Genes: 47715__SBML_DOTWSBML_DOT__peg_._1426

C5-Branched dibasic acid metabolism
1. methyloxaloacetate carboxy-lyase (2-oxobutanoate-forming) (rxn00736_c), EC 4.1.1.3
   CO2 + 2-Oxobutyrate ⇌ H+ + Methyloxaloacetate  (cytosol)
   Genes: 47715__SBML_DOTWSBML_DOT__peg_._1511
2. (3S)-citramalyl-CoA hydro-lyase (itaconyl-CoA-forming) (rxn01805_c), EC 4.2.1.56
   L-Citramalyl-CoA ⇌ H2O + Itaconyl-CoA  (cytosol)
   Genes: 47715__SBML_DOTWSBML_DOT__peg_._1031

Tyrosine metabolism
1. 4-Hydroxyphenylpyruvate:oxygen oxidoreductase (decarboxylating) (rxn00033_c), EC 1.2.3.13
   O2 + 2 p-hydroxyphenylpyruvate ⇌ 2 CO2 + 2 4-Hydroxyphenylacetate  (cytosol)
   Genes: 47715__SBML_DOTWSBML_DOT__peg_._1681 or 47715__SBML_DOTWSBML_DOT__peg_._1891
2. 3,4-Dihydroxyphenylethyleneglycol:NAD+ oxidoreductase (rxn03333_c), EC 1.1.1.1
   NAD + 3,4-Dihydroxyphenylethyleneglycol ⇌ NADH + H+ + 3,4-Dihydroxymandelaldehyde  (cytosol)
   Genes: 47715__SBML_DOTWSBML_DOT__peg_._1058 or 47715__SBML_DOTWSBML_DOT__peg_._1580

sedoheptulose bisphosphate bypass
1. ATP:Sedoheptulose 7-phosphate 1-phosphotransferase (rxn01343_c), EC 2.7.1.11
   ATP + Sedoheptulose7-phosphate ⇌ ADP + H+ + Sedoheptulose 1,7-bisphosphate  (cytosol)
   Genes: 47715__SBML_DOTWSBML_DOT__peg_._1256 or 47715__SBML_DOTWSBML_DOT__peg_._2182

pentose phosphate pathway (oxidative branch) I
1. D-glucose-6-phosphate:NADP+ 1-oxidoreductase (rxn00604_c), EC 1.1.1.363, 1.1.1.49
   NADP + D-glucose-6-phosphate ⇌ NADPH + H+ + 6-phospho-D-glucono-1-5-lactone  (cytosol)
   Genes: 47715__SBML_DOTWSBML_DOT__peg_._1578

2'-deoxymugineic acid phytosiderophore biosynthesis
1. S-adenosyl-L-methionine:S-adenosyl-L-methionine 3-amino-3-carboxypropyltransferase (rxn00055_c), EC 2.5.1.43
   3 S-Adenosyl-L-methionine ⇌ 4 H+ + 3 5-Methylthioadenosine + Nicotianamine  (cytosol)
   Genes: 47715__SBML_DOTWSBML_DOT__peg_._1409

superpathway of pentose and pentitol degradation
1. D-Arabinonate hydro-lyase (rxn02172_c), EC 4.2.1.5
   D-Arabinonate ⇌ H2O + 2-Dehydro-3-deoxy-D-xylonate  (cytosol)
   Genes: 47715__SBML_DOTWSBML_DOT__peg_._1351

superpathway of chorismate metabolism
1. 1,4-dihydroxy-2-naphthoate octaprenyltransferase (rxn08333_c), EC 2.5.1.74
   1-4-Dihydroxy-2-naphthoate + Farnesylfarnesylgeraniol → CO2 + PPi + 2-Demethylmenaquinol 8  (cytosol)
2. S-adenosylmethione:2-demthylmenaquinole methyltransferase (menaquinone 8) (rxn08130_c), EC 2.1.1.163
   S-Adenosyl-L-methionine + 2-Demethylmenaquinol 8 → S-Adenosyl-homocysteine + H+ + Menaquinol 8  (cytosol)

glycine betaine biosynthesis IV (from glycine)
1. S-adenosyl-L-methionine:N,N-dimethylglycine N-methyltransferase (rxn05011_c), EC 2.1.1.-, 2.1.1.157, 2.1.1.161
   S-Adenosyl-homocysteine + H+ + BET → S-Adenosyl-L-methionine + Dimethylglycine  (cytosol)
2. S-adenosyl-L-methionine:sarcosine N-methyltransferase (rxn05010_c), EC 2.1.1.-, 2.1.1.156, 2.1.1.157
   S-Adenosyl-homocysteine + H+ + Dimethylglycine → S-Adenosyl-L-methionine + Sarcosine  (cytosol)

poly(ribitol phosphate) wall teichoic acid biosynthesis I (B. subtilis)
1. UDP-N-acetyl-D-mannosamine:N-acetyl-beta-D-glucosaminyldiphosphoundecaprenol beta-1,4-N-acetylmannosaminyltransferase (rxn03852_c), EC 2.4.1.187
   UDP-N-acetyl-D-mannosamine + Undecaprenyl diphospho N-acetyl-glucosamine → UDP + N-Acetyl-beta-D-mannosaminyl-1,4-N-acetyl-D- glucosaminyldiphosphoundecaprenol  (cytosol)

L-isoleucine degradation I
1. (S)-3-methyl-2-oxopentanoate:NAD+ 2-oxidoreductase (CoA-methylbutanoylating) (rxn02269_c), EC 1.2.1.-, 1.2.1.25
   NAD + CoA + 3MOP → NADH + CO2 + 2-Methylbutyryl-CoA  (cytosol)

enterobacterial common antigen biosynthesis
1. UDP-N-acetyl-D-glucosamine:undecaprenyl-phosphate N-acetyl-D-glucosamine phosphotransferase (rxn08040_c), EC 2.7.8.33
   UDP-N-acetylglucosamine + Undecaprenylphosphate → UMP + Undecaprenyl diphospho N-acetyl-glucosamine  (cytosol)

L-leucine degradation I
1. 4-methyl-2-oxopentanoate:NAD+ oxidoreductase (CoA-mehtylpropanoylating) (rxn01207_c), EC 1.2.1.25
   NAD + CoA + 4MOP → NADH + CO2 + Isovaleryl-CoA  (cytosol)